Transport, extracellular in Fusobacterium necrophorum subsp funduliforme ATCC 51357
Subsystem of EMBL GEMs Fusobacterium necrophorum subsp funduliforme ATCC 51357, a genome-scale metabolic model of Fusobacterium necrophorum subsp funduliforme ATCC 51357. It holds 34 reactions and 18 genes.
The model file names no subsystems; reactions are grouped by the subsystem or pathway that their identifiers have in BiGG, VMH, KEGG or MetaCyc, so a group may be only a fragment of its pathway.

reaction | equation | compartment | EC | gene rule | PMID
Acetoacetate transport via proton symport | Acetoacetate [extracellular space] + H+ [extracellular space] ⇌ Acetoacetate [cytosol] + H+ [cytosol] | several | - | WP_005958423.1 | -
Acetaldehyde reversible transport | Acetaldehyde [extracellular space] ⇌ Acetaldehyde [cytosol] | several | - | none (spontaneous) | -
N-acetylneuraminate proton symport | N-Acetylneuraminate [extracellular space] + H+ [extracellular space] → N-Acetylneuraminate [cytosol] + H+ [cytosol] | several | - | - | -
L alanine reversible transport via proton symport | L-Alanine [extracellular space] + H+ [extracellular space] ⇌ L-Alanine [cytosol] + H+ [cytosol] | several | - | WP_005959215.1 or WP_035907847.1 | -
Alanine-Sodium symporter | L-Alanine [extracellular space] + Sodium [extracellular space] → L-Alanine [cytosol] + Sodium [cytosol] | several | - | WP_005958334.1 | -
Butyrate transport via proton symport, reversible | Butyrate (n-C4:0) [extracellular space] + H+ [extracellular space] ⇌ Butyrate (n-C4:0) [cytosol] + H+ [cytosol] | several | - | WP_005958423.1 | -
Benzoate transport (diffusion) | Benzoate [extracellular space] ⇌ Benzoate [cytosol] | several | - | none (spontaneous) | -
Lysine/Cadaverine antiporter | 1,5-Diaminopentane [cytosol] + H+ [extracellular space] + L-Lysine [extracellular space] → H+ [cytosol] + L-Lysine [cytosol] + 1,5-Diaminopentane [extracellular space] | several | - | - | -
Choline transport via proton symport | Choline [extracellular space] + H+ [extracellular space] ⇌ Choline [cytosol] + H+ [cytosol] | several | - | - | -
Citrate transport via sodium symport | Citrate [extracellular space] + Sodium [extracellular space] → Citrate [cytosol] + Sodium [cytosol] | several | - | WP_005956750.1 | -
CO2 transporter via diffusion | CO2 [extracellular space] ⇌ CO2 [cytosol] | several | - | none (spontaneous) | -
Cytidine transport in via sodium symport | Cytidine [extracellular space] + Sodium [extracellular space] → Cytidine [cytosol] + Sodium [cytosol] | several | - | - | -
M-diaminopimelic acid ABC transport | ATP [cytosol] + H2O [cytosol] + Meso-2,6-Diaminoheptanedioate [extracellular space] → Meso-2,6-Diaminoheptanedioate [cytosol] + ADP [cytosol] + H+ [cytosol] + Phosphate [cytosol] | several | - | - | -
Deoxycytidine transport in via proton symport | Deoxycytidine [extracellular space] + H+ [extracellular space] → Deoxycytidine [cytosol] + H+ [cytosol] | several | - | - | -
D lactate transport via proton symport | H+ [extracellular space] + D-Lactate [extracellular space] ⇌ H+ [cytosol] + D-Lactate [cytosol] | several | - | WP_005952924.1 | -
Glyceraldehyde facilitated diffusion | D-Glyceraldehyde [extracellular space] ⇌ D-Glyceraldehyde [cytosol] | several | - | WP_005954674.1 | -
Glycerol transport via channel | Glycerol [cytosol] ⇌ Glycerol [extracellular space] | several | - | WP_005954674.1 | -
Guanine reversible transport via proton symport | Guanine [extracellular space] + H+ [extracellular space] → Guanine [cytosol] + H+ [cytosol] | several | - | WP_005957440.1 | -
H2O transport via diffusion | H2O [extracellular space] ⇌ H2O [cytosol] | several | - | none (spontaneous) | -
H2St | Hydrogen sulfide [extracellular space] ⇌ Hydrogen sulfide [cytosol] | several | - | none (spontaneous) | -
Hypoxanthine reversible transport via proton symport | H+ [extracellular space] + Hypoxanthine [extracellular space] → H+ [cytosol] + Hypoxanthine [cytosol] | several | - | WP_005957440.1 | -
Potassium reversible transport  via proton symport | H+ [extracellular space] + Potassium [extracellular space] → H+ [cytosol] + Potassium [cytosol] | several | - | WP_005958133.1 or WP_005958757.1 or (WP_005955461.1 and WP_005958133.1) | -
Sodium proton antiporter  HNA is 11 | Sodium [cytosol] + H+ [extracellular space] → H+ [cytosol] + Sodium [extracellular space] | several | - | WP_005957708.1 or WP_005958769.1 or WP_005959583.1 | -
Sodium proton antiporter (H:NA is 1.5) | 2 Sodium [cytosol] + 3 H+ [extracellular space] → 3 H+ [cytosol] + 2 Sodium [extracellular space] | several | - | WP_005958864.1 | -
Ammonia reversible transport | Ammonium [extracellular space] ⇌ Ammonium [cytosol] | several | - | none (spontaneous) | -
NMN permease | NMN [extracellular space] → NMN [cytosol] | several | - | - | -
O2 transport  diffusion | O2 [extracellular space] ⇌ O2 [cytosol] | several | - | none (spontaneous) | -
Pantothenate sodium symporter | Sodium [extracellular space] + (R)-Pantothenate [extracellular space] ⇌ Sodium [cytosol] + (R)-Pantothenate [cytosol] | several | - | WP_005960090.1 | -
L proline reversible transport via proton symport | H+ [extracellular space] + L-Proline [extracellular space] ⇌ H+ [cytosol] + L-Proline [cytosol] | several | - | WP_005957355.1 | -
Na+/Proline-L symporter | Sodium [extracellular space] + L-Proline [extracellular space] → Sodium [cytosol] + L-Proline [cytosol] | several | - | WP_005957355.1 | -
Putrescine/ornithine antiporter | Ornithine [cytosol] + Putrescine [extracellular space] ⇌ Putrescine [cytosol] + Ornithine [extracellular space] | several | - | - | -
Spermidine transport out via proton antiport | Spermidine [cytosol] + H+ [extracellular space] → H+ [cytosol] + Spermidine [extracellular space] | several | - | - | -
Uracil transport via facilated diffusion | Uracil [extracellular space] ⇌ Uracil [cytosol] | several | - | WP_005952727.1 | -
Urea transport via facilitate diffusion | Urea [extracellular space] ⇌ Urea [cytosol] | several | - | WP_005954674.1 | -